Starch and sucrose metabolism in Mycobacterium intracellulare (strain ATCC 13950 / DSM 43223 / JCM 6384 / NCTC 13025 / 3600)
Subsystem of Path2Models BMID000000142432, a genome-scale metabolic model of Mycobacterium intracellulare (strain ATCC 13950 / DSM 43223 / JCM 6384 / NCTC 13025 / 3600). It holds 27 reactions and 26 genes.
The model assigns no subsystems; reactions are grouped by the KEGG pathway of their KEGG reaction, so a group may be only a fragment of its pathway. Arrows are two-way because the pipeline did not curate directions.

1. alpha-D-Glucose 6-phosphate ketol-isomerase (MNXR35757_i), EC 5.3.1.9
   beta-D-fructofuranose 6-phosphate(2-) <=> alpha-D-glucose 6-phosphate(2-)  (intracellular)
   Genes: pgi

2. alpha-D-Glucose 1-phosphate 1,6-phosphomutase (MNXR34277_i), EC 5.4.2.10, 5.4.2.2, 5.4.2.5, 5.4.2.6, 5.4.2.8
   alpha-D-glucose 6-phosphate(2-) <=> alpha-D-glucose 1-phosphate(2-)  (intracellular)
   Genes: pgm

3. UTP:alpha-D-glucose-1-phosphate uridylyltransferase (MNXR37123_i), EC 2.7.7.9
   H(+) + diphosphate(3-) + UDP-D-glucose(2-) <=> H(+) + UTP (3-) + alpha-D-glucose 1-phosphate(2-)  (intracellular)
   Genes: OCU_RS29800

4. CTP:alpha-D-glucose-1-phosphate cytidylyltransferase (MNXR33817_i), EC 2.7.7.33
   H(+) + diphosphate(3-) + CDP-D-glucose(2-) <=> H(+) + CTP(3-) + alpha-D-glucose 1-phosphate(2-)  (intracellular)
   Genes: rfbF

5. ATP:alpha-D-glucose-1-phosphate adenylyltransferase (MNXR33815_i), EC 2.7.7.27
   H(+) + ATP + alpha-D-glucose 1-phosphate(2-) <=> diphosphate(3-) + ADP-D-glucose  (intracellular)
   Genes: glgC

6. ADP-glucose:1,4-alpha-D-glucan 4-alpha-D-glucosyltransferase (MNXR59368_i), EC 2.4.1.21
   linear maltodextrin + ADP <=> ADP-D-glucose + linear maltodextrin  (intracellular)
   Genes: glgA

7. UDP-glucose:glycogen 4-alpha-D-glucosyltransferase (MNXR59130_i), EC 2.4.1.11
   UDP + linear maltodextrin <=> UDP-D-glucose(2-) + linear maltodextrin  (intracellular)
   Genes: OCU_RS42990

8. 1,4-alpha-D-Glucan:1,4-alpha-D-glucan 6-alpha-D-(1,4-alpha-D-glucano)-transferase (MNXR59322_i), EC 2.4.1.18
   linear maltodextrin <=> starch  (intracellular)
   Genes: glgB or OCU_RS42985

9. 1,4-alpha-D-Glucan glucanohydrolase (MNXR14946_i), EC 3.2.1.1
   starch <=> starch + H2O  (intracellular)
   Genes: treS

10. 1,4-alpha-D-Glucan:orthophosphate alpha-D-glucosyltransferase (MNXR59323_i), EC 2.4.1.1
   linear maltodextrin + alpha-D-glucose 1-phosphate(2-) <=> starch + phosphate  (intracellular)
   Genes: glgP

11. R09995 (MNXR61295_i)
   alpha,alpha-trehalose <=> starch  (intracellular)
   Genes: glgX or treY or treZ or glgX

12. 1,4-alpha-D-Glucan:1,4-alpha-D-glucan 4-alpha-D-glycosyltransferase (MNXR59801_i), EC 2.4.1.25
   maltose <=> D-glucopyranose + linear maltodextrin  (intracellular)
   Genes: malQ or OCU_RS33715

13. alpha-maltose 1-phosphate:(1->4)-alpha-D-glucan 4-alpha-D-maltosyltransferase (MNXR61294_i), EC 2.4.99.16
   linear maltodextrin + phosphate <=> alpha-maltose 1-phosphate + linear maltodextrin  (intracellular)
   Genes: OCU_RS32960

14. ATP:alpha-maltose 1-phosphotransferase (MNXR19128_i), EC 2.7.1.175
   H(+) + alpha-maltose 1-phosphate + ADP <=> maltose + ATP  (intracellular)
   Genes: OCU_RS49275

15. maltose glucohydrolase (MNXR14508_i), EC 3.2.1.20
   maltose + H2O <=> 2 alpha-D-glucose  (intracellular)
   Genes: OCU_RS33715 or malQ

16. ATP:alpha-D-glucose 6-phosphotransferase (MNXR14890_i), EC 2.7.1.1, 2.7.1.2
   H(+) + alpha-D-glucose 6-phosphate(2-) + ADP <=> ATP + alpha-D-glucose  (intracellular)
   Genes: OCU_RS46265 or ppgK

17. sucrose alpha-glucohydrolase (MNXR11052_i), EC 3.2.1.20, 3.2.1.21, 3.2.1.22, 3.2.1.26, 3.2.1.48
   sucrose + H2O <=> beta-D-fructofuranose + alpha-D-glucose  (intracellular)
   Genes: OCU_RS33715

18. D-Glucoside glucohydrolase (MNXR59493_i), EC 3.2.1.21
   H2O + D-glucoside <=> a primary alcohol + alpha-D-glucose  (intracellular)
   Genes: OCU_RS48775

19. alpha-D-Glucose 6-phosphate phosphohydrolase (MNXR14892_i), EC 3.1.3.9
   H2O + alpha-D-glucose 6-phosphate(2-) <=> phosphate + alpha-D-glucose  (intracellular)
   Genes: ppgK or OCU_RS46265

20. ATP:D-fructose 6-phosphotransferase (MNXR35952_i), EC 2.7.1.1, 2.7.1.4
   H(+) + ADP + beta-D-fructofuranose 6-phosphate(2-) <=> beta-D-fructofuranose + ATP  (intracellular)
   Genes: OCU_RS29575

21. Maltose alpha-D-glucosylmutase (MNXR3648_i), EC 5.4.99.16, 5.4.99.6
   alpha,alpha-trehalose <=> maltose  (intracellular)
   Genes: treS

22. UDP-glucose:NAD+ 6-oxidoreductase (MNXR24865_i), EC 1.1.1.22
   H2O + UDP-D-glucose(2-) + 2 NAD(+) <=> 3 H(+) + 2 NADH(2-) + UDP-alpha-D-glucuronate(3-)  (intracellular)
   Genes: OCU_RS47835

23. UDPglucose:D-glucose-6-phosphate 1-alpha-D-glucosyltransferase (MNXR59394_i), EC 2.4.1.15
   H(+) + UDP + alpha,alpha-trehalose 6-phosphate(2-) <=> alpha-D-glucose 6-phosphate(2-) + UDP-D-glucose(2-)  (intracellular)
   Genes: OCU_RS27845

24. Trehalose-6-phosphate phosphohydrolase (MNXR5121_i), EC 3.1.3.12
   H2O + alpha,alpha-trehalose 6-phosphate(2-) <=> alpha,alpha-trehalose + phosphate  (intracellular)
   Genes: otsB

25. 1,4-beta-D-Glucan glucohydrolase (MNXR35780_i), EC 3.2.1.21
   H2O + Cellulose <=> beta-D-glucose + Cellulose  (intracellular)
   Genes: OCU_RS48775

26. cellobiose glucohydrolase (MNXR14507_i), EC 3.2.1.21
   H2O + cellobiose <=> 2 beta-D-glucose  (intracellular)
   Genes: OCU_RS48775

27. 1,4-(1,3;1,4)-beta-D-Glucan 4-glucanohydrolase (MNXR35779_i), EC 3.2.1.4, 3.2.1.91
   H2O + Cellulose <=> cellobiose + Cellulose  (intracellular)
   Genes: OCU_RS26430

Genes: pgi, pgm, OCU_RS46265, ppgK, OCU_RS29800, OCU_RS47835, OCU_RS29575, OCU_RS48775, OCU_RS33715, OCU_RS26430, rfbF, OCU_RS27845, OCU_RS42990, glgC, glgB, OCU_RS42985, otsB, treS, malQ, glgP, glgA, OCU_RS49275, OCU_RS32960, glgX, treY, treZ